# Metabolic pathways - Morococcus cerebrosus (part 6 of 6)
KEGG pathway mcer01100
Organism: Morococcus cerebrosus (Prokaryotes > Bacteria > Betaproteobacteria > Morococcus)
Derived from the reference map by orthology, which does not show that the pathway is active here.

## Further reactions
* L-Arginine <=> D-Arginine (R00567, EC 5.1.1.10). Catalysed by amino-acid racemase: MON37_05070.
* Indole <=> L-Tryptophan. L-Serine + Indole <=> L-Tryptophan + H2O (R00674, EC 4.2.1.20). Catalysed by tryptophan synthase alpha chain: trpA; tryptophan synthase beta chain: trpB.
* Pyridoxal phosphate <=> Pyridoxamine phosphate. Pyridoxamine phosphate + H2O + Oxygen <=> Pyridoxal phosphate + Ammonia + Hydrogen peroxide (R00277, EC 1.4.3.5). Catalysed by pyridoxamine 5'-phosphate oxidase: pdxH.
* O-Phospho-L-serine <=> L-Cysteine. O-Phospho-L-serine + Hydrogen sulfide <=> L-Cysteine + Orthophosphate (R07274, EC 2.5.1.47). Catalysed by cysteine synthase: cysK.
* dTTP <=> dTMP. dTTP + H2O <=> dTMP + Diphosphate (R11323, EC 3.6.1.-). Catalysed by nucleoside triphosphate pyrophosphatase: MON37_02515.
* Thymidine <=> dTMP. dTMP + H2O <=> Thymidine + Orthophosphate (R01569, EC 3.1.3.5). Catalysed by 5'/3'-nucleotidase: surE.
* 7,8-Diaminononanoate <=> 8-Amino-7-(carboxyamino)nonanoate. 7,8-Diaminononanoate + CO2 <=> 8-Amino-7-(carboxyamino)nonanoate (R12933, EC 6.3.3.3). Catalysed by dethiobiotin synthetase: bioD.
* Biotin <=> Biotinyl-5'-AMP. ATP + Biotin <=> Diphosphate + Biotinyl-5'-AMP (R01074, EC 6.3.4.15). Catalysed by biotin---[acetyl-CoA-carboxylase] ligase / type III pantothenate kinase: MON37_01240.
* Biotinyl-5'-AMP <=> Holo-[carboxylase]. Biotinyl-5'-AMP + Apo-[carboxylase] <=> AMP + Holo-[carboxylase] (R05145, EC 6.3.4.15). Catalysed by biotin---[acetyl-CoA-carboxylase] ligase / type III pantothenate kinase: MON37_01240.
* HCO3- <=> CO2. HCO3- + H+ <=> CO2 + H2O (R10092, EC 4.2.1.1). Catalysed by carbonic anhydrase: MON37_02750, MON37_11520; carbonic anhydrase: MON37_06495.
* Maltose <=> D-Glucose. Maltose + Orthophosphate <=> D-Glucose + beta-D-Glucose 1-phosphate (R01555, EC 2.4.1.8). Catalysed by maltose phosphorylase: MON37_09325.
* Tetrahydrobiopterin <=> 7,8-Dihydrobiopterin. Tetrahydrobiopterin + NADP+ <=> 7,8-Dihydrobiopterin + NADPH + H+ (R11765, EC 1.5.1.3). Catalysed by dihydrofolate reductase: MON37_11750.
* Reduced FMN <=> Prenylated FMNH2. Dimethylallyl phosphate + Reduced FMN <=> Prenylated FMNH2 + Orthophosphate (R11225, EC 2.5.1.129). Catalysed by flavin prenyltransferase: MON37_02075.
* S-(Hydroxymethyl)glutathione <=> S-Formylglutathione. S-(Hydroxymethyl)glutathione + NAD+ <=> S-Formylglutathione + NADH + H+ (R06983, EC 1.1.1.284). Catalysed by S-(hydroxymethyl)glutathione dehydrogenase / alcohol dehydrogenase: MON37_03920.
* S-Formylglutathione <=> Formate. S-Formylglutathione + H2O <=> Formate + Glutathione (R00527, EC 3.1.2.12). Catalysed by S-formylglutathione hydrolase: fghA (MON37_03915), fghA (MON37_05460).
* Molybdoenzyme molybdenum cofactor <=> Guanylyl molybdenum cofactor. Molybdoenzyme molybdenum cofactor + GTP <=> Guanylyl molybdenum cofactor + Diphosphate (R11581, EC 2.7.7.77). Catalysed by molybdenum cofactor guanylyltransferase: MON37_01745, MON37_03975.
* Propanoate <=> Propanoyl phosphate. ATP + Propanoate <=> ADP + Propanoyl phosphate (R01353, EC 2.7.2.1). Catalysed by acetate kinase: MON37_01300, MON37_03180.
* myo-Inositol 4-phosphate <=> myo-Inositol. myo-Inositol 4-phosphate + H2O <=> myo-Inositol + Orthophosphate (R01186, EC 3.1.3.25). Catalysed by myo-inositol-1(or 4)-monophosphatase: MON37_01680, MON37_03250.
* 4-Aminobutyraldehyde <=> 4-Aminobutanoate. 4-Aminobutyraldehyde + NADP+ + H2O <=> 4-Aminobutanoate + NADPH + H+ (R01986, EC 1.2.1.3). Catalysed by aldehyde dehydrogenase (NAD+): MON37_08600.
* 4-Aminobutyraldehyde <=> 4-Aminobutanoate. 4-Aminobutyraldehyde + NAD+ + H2O <=> 4-Aminobutanoate + NADH + H+ (R02549, EC 1.2.1.3). Catalysed by aldehyde dehydrogenase (NAD+): MON37_08600.
* 3,4-Dihydroxymandelaldehyde <=> 3,4-Dihydroxyphenylethyleneglycol. 3,4-Dihydroxyphenylethyleneglycol + NAD+ <=> 3,4-Dihydroxymandelaldehyde + NADH + H+ (R04880, EC 1.1.1.1). Catalysed by S-(hydroxymethyl)glutathione dehydrogenase / alcohol dehydrogenase: MON37_03920; acetaldehyde dehydrogenase / alcohol dehydrogenase: adhE; alcohol dehydrogenase, propanol-preferring: adhP.
* L-Glutamate 5-semialdehyde <=> L-Glutamate. L-Glutamate 5-semialdehyde + NAD+ + H2O <=> L-Glutamate + NADH + H+ (R00245, EC 1.2.1.88). Catalysed by RHH-type transcriptional regulator, proline utilization regulon repressor / proline dehydrogenase / delta 1-pyrroline-5-carboxylate dehydrogenase: putA.
* sn-Glycerol 3-phosphate <=> Glycerone phosphate. sn-Glycerol 3-phosphate + NAD+ <=> Glycerone phosphate + NADH + H+ (R00842, EC 1.1.1.94). Catalysed by glycerol-3-phosphate dehydrogenase (NAD(P)+): MON37_01370.
* sn-Glycerol 3-phosphate <=> Glycerone phosphate. sn-Glycerol 3-phosphate + NADP+ <=> Glycerone phosphate + NADPH + H+ (R00844, EC 1.1.1.94). Catalysed by glycerol-3-phosphate dehydrogenase (NAD(P)+): MON37_01370.
* sn-Glycerol 3-phosphate <=> 1-Acyl-sn-glycerol 3-phosphate. Acyl phosphate + sn-Glycerol 3-phosphate <=> 1-Acyl-sn-glycerol 3-phosphate + Orthophosphate (R12241, EC 2.3.1.275). Catalysed by acyl phosphate:glycerol-3-phosphate acyltransferase: plsY (MON37_07975).
* 1-Organyl-2-lyso-sn-glycero-3-phosphocholine <=> 1-Radyl-2-acyl-sn-glycero-3-phosphocholine. 1-Radyl-2-acyl-sn-glycero-3-phosphocholine + H2O <=> 1-Organyl-2-lyso-sn-glycero-3-phosphocholine + Carboxylate (R07387, EC 3.1.1.4). Catalysed by phospholipase A1/A2: MON37_09520.
* 1,2-Diacyl-sn-glycerol <=> Phosphatidate. ATP + 1,2-Diacyl-sn-glycerol <=> ADP + Phosphatidate (R02240, EC 2.7.1.107). Catalysed by diacylglycerol kinase (ATP): MON37_03160.
* CDP-diacylglycerol <=> Phosphatidylglycerophosphate. CDP-diacylglycerol + sn-Glycerol 3-phosphate <=> CMP + Phosphatidylglycerophosphate (R01801, EC 2.7.8.5). Catalysed by CDP-diacylglycerol---glycerol-3-phosphate 3-phosphatidyltransferase: pgsA (MON37_06875).
* Phosphatidylglycerophosphate <=> Phosphatidylglycerol. Phosphatidylglycerophosphate + H2O <=> Phosphatidylglycerol + Orthophosphate (R02029, EC 3.1.3.27). Catalysed by phosphatidylglycerophosphatase A: MON37_08440.
* CDP-diacylglycerol + Phosphatidylglycerol <=> Cardiolipin. Phosphatidylglycerol + CDP-diacylglycerol <=> Cardiolipin + CMP (R02030, EC 2.7.8.41). Catalysed by cardiolipin synthase (CMP-forming): pgsA.
* Cardiolipin <=> Phosphatidylglycerol. 2 Phosphatidylglycerol <=> Cardiolipin + Glycerol (R07390, EC 2.7.8.-). Catalysed by cardiolipin synthase A/B: cls (MON37_06585).
* Cardiolipin <=> Phosphatidylglycerol. Phosphatidylglycerol + Phosphatidylethanolamine <=> Cardiolipin + Ethanolamine (R11062, EC 2.7.8.-). Catalysed by cardiolipin synthase C: MON37_05395.
* D-Glucose 6-phosphate <=> D-Glucose. ATP + D-Glucose <=> ADP + D-Glucose 6-phosphate (R00299, EC 2.7.1.2). Catalysed by glucokinase: MON37_02270.
* D-Glucose 6-phosphate <=> D-Fructose 6-phosphate (R00771, EC 5.3.1.9). Catalysed by glucose-6-phosphate isomerase: pgi.
* Glutathione <=> Cys-Gly. Glutathione + H2O <=> Cys-Gly + L-Glutamate (R00494, EC 3.4.19.13). Catalysed by gamma-glutamyltranspeptidase / glutathione hydrolase: ggt (MON37_11445).
* Cys-Gly <=> Glycine + L-Cysteine. Cys-Gly + H2O <=> L-Cysteine + Glycine (R00899, EC 3.4.11.1, 3.4.11.2). Catalysed by leucyl aminopeptidase: MON37_03880; aminopeptidase N: pepN (MON37_08320).
* Glutathione <=> (5-L-Glutamyl)-L-amino acid. Glutathione + L-Amino acid <=> Cys-Gly + (5-L-Glutamyl)-L-amino acid (R01262, EC 2.3.2.2). Catalysed by gamma-glutamyltranspeptidase / glutathione hydrolase: ggt.
* Glutathione <=> R-S-Glutathione. RX + Glutathione <=> Halide + R-S-Glutathione (R03522, EC 2.5.1.18). Catalysed by glutathione S-transferase: MON37_01675, MON37_03385, MON37_03550.
* R-S-Glutathione <=> R-S-Cysteinylglycine. R-S-Glutathione + H2O <=> R-S-Cysteinylglycine + L-Glutamate (R03916, EC 2.3.2.2). Catalysed by gamma-glutamyltranspeptidase / glutathione hydrolase: ggt.
* R-S-Cysteinylglycine <=> S-Substituted L-cysteine. R-S-Cysteinylglycine + H2O <=> S-Substituted L-cysteine + Glycine (R04951, EC 3.4.11.1, 3.4.11.2). Catalysed by leucyl aminopeptidase: MON37_03880; aminopeptidase N: pepN.
* Glutathione disulfide <=> Glutathione. 2 Glutathione + ROOH <=> Glutathione disulfide + H2O + ROH (R12578, EC 1.11.1.27). Catalysed by glutathione-dependent peroxiredoxin: MON37_02465.
* Nitroalkane <=> Nitrite. Ethylnitronate + Oxygen + Reduced FMN <=> Acetaldehyde + Nitrite + FMN + H2O (R00025, EC 1.13.12.16). Catalysed by nitronate monooxygenase: MON37_03760, MON37_11640.
* Peptide <=> L-Proline. Peptide + H2O <=> L-Proline + Peptide (R00135, EC 3.4.11.5). Catalysed by proline iminopeptidase: pip (MON37_01600).
* 4-Hydroxy-2-oxoglutarate <=> Glyoxylate. 4-Hydroxy-2-oxoglutarate <=> Pyruvate + Glyoxylate (R00470, EC 4.1.3.42). Catalysed by 2-dehydro-3-deoxyphosphogluconate aldolase / (4S)-4-hydroxy-2-oxoglutarate aldolase: MON37_02290.
* L-Asparagine <=> L-Aspartate. L-Asparagine + H2O <=> L-Aspartate + Ammonia (R00485, EC 3.5.1.1). Catalysed by L-asparaginase: MON37_08455.
* ITP <=> IMP. ITP + H2O <=> IMP + Diphosphate (R00720, EC 3.6.1.66). Catalysed by XTP/dITP diphosphohydrolase: rdgB.
* ITP <=> IDP. ATP + IDP <=> ADP + ITP (R00722, EC 2.7.4.6). Catalysed by nucleoside-diphosphate kinase: ndk.
* Ethanol <=> Acetaldehyde. Ethanol + NAD+ <=> Acetaldehyde + NADH + H+ (R00754, EC 1.1.1.1). Catalysed by S-(hydroxymethyl)glutathione dehydrogenase / alcohol dehydrogenase: MON37_03920; acetaldehyde dehydrogenase / alcohol dehydrogenase: adhE; alcohol dehydrogenase, propanol-preferring: adhP.
* D-Ribose <=> D-Ribose 5-phosphate. ATP + D-Ribose <=> ADP + D-Ribose 5-phosphate (R01051, EC 2.7.1.15). Catalysed by ribokinase: MON37_08660.
* ADP-ribose <=> D-Ribose 5-phosphate. ADP-ribose + H2O <=> AMP + D-Ribose 5-phosphate (R01054, EC 3.6.1.13, 3.6.1.-). Catalysed by ADP-ribose diphosphatase: MON37_07965.
* Butanal <=> Butanoyl-CoA. Butanal + CoA + NAD+ <=> Butanoyl-CoA + NADH + H+ (R01172, EC 1.2.1.10). Catalysed by acetaldehyde dehydrogenase / alcohol dehydrogenase: adhE.
* Acyl-[acyl-carrier protein] <=> trans-2,3-Dehydroacyl-[acyl-carrier protein]. Acyl-[acyl-carrier protein] + NADP+ <=> trans-2,3-Dehydroacyl-[acyl-carrier protein] + NADPH + H+ (R01404, EC 1.3.1.10). Catalysed by enoyl-[acyl-carrier protein] reductase I: fabI.
* Deoxycytidine <=> dCMP. dCMP + H2O <=> Deoxycytidine + Orthophosphate (R01664, EC 3.1.3.5). Catalysed by 5'/3'-nucleotidase: surE.
* Pyridoxal <=> Pyridoxamine. Pyridoxamine + H2O + Oxygen <=> Pyridoxal + Ammonia + Hydrogen peroxide (R01710, EC 1.4.3.5). Catalysed by pyridoxamine 5'-phosphate oxidase: pdxH.
* Pyridoxal <=> Pyridoxine. Pyridoxine + Oxygen <=> Pyridoxal + Hydrogen peroxide (R01711, EC 1.4.3.5). Catalysed by pyridoxamine 5'-phosphate oxidase: pdxH.
* (R)-S-Lactoylglutathione <=> (R)-Lactate. (R)-S-Lactoylglutathione + H2O <=> Glutathione + (R)-Lactate (R01736, EC 3.1.2.6). Catalysed by hydroxyacylglutathione hydrolase: gloB (MON37_03365), MON37_11830.
* O-Acetyl-L-homoserine <=> L-Homoserine. Acetyl-CoA + L-Homoserine <=> CoA + O-Acetyl-L-homoserine (R01776, EC 2.3.1.31). Catalysed by homoserine O-acetyltransferase/O-succinyltransferase: MON37_05790.
* O-Acetyl-L-homoserine <=> L-Homocysteine. O-Acetyl-L-homoserine + Thiosulfate + Thioredoxin + H+ <=> L-Homocysteine + Sulfite + Thioredoxin disulfide + Acetate (R02026). Catalysed by cystathionine gamma-synthase: MON37_04890.
* Imidazole-4-acetaldehyde <=> Imidazole-4-acetate. Imidazole-4-acetaldehyde + NAD+ + H2O <=> Imidazole-4-acetate + NADH + H+ (R04065, EC 1.2.1.3). Catalysed by aldehyde dehydrogenase (NAD+): MON37_08600.
* (S)-Lactaldehyde <=> (S)-Lactate. (S)-Lactaldehyde + NAD+ + H2O <=> (S)-Lactate + NADH + H+ (R01446, EC 1.2.1.22). Catalysed by lactaldehyde dehydrogenase / glycolaldehyde dehydrogenase: aldA.
* Arachidonate <=> Phosphatidylcholine. Phosphatidylcholine + H2O <=> 1-Acyl-sn-glycero-3-phosphocholine + Arachidonate (R01317, EC 3.1.1.4). Catalysed by phospholipase A1/A2: MON37_09520.
* Nicotinamide-beta-riboside <=> Nicotinamide D-ribonucleotide. Nicotinamide D-ribonucleotide + H2O <=> Nicotinamide-beta-riboside + Orthophosphate (R02323, EC 3.1.3.5). Catalysed by 5'/3'-nucleotidase: surE.
* Nicotinamide D-ribonucleotide <=> NAD+. ATP + Nicotinamide D-ribonucleotide <=> Diphosphate + NAD+ (R00137, EC 2.7.7.18). Catalysed by nicotinate-nucleotide adenylyltransferase: nadD.
* Nicotinamide D-ribonucleotide <=> Nicotinate D-ribonucleotide. Nicotinamide D-ribonucleotide + H2O <=> Nicotinate D-ribonucleotide + Ammonia (R02322, EC 3.5.1.42). Catalysed by nicotinamide-nucleotide amidase: MON37_11890.
* Deoxyuridine <=> dUMP. dUMP + H2O <=> Deoxyuridine + Orthophosphate (R02102, EC 3.1.3.5). Catalysed by 5'/3'-nucleotidase: surE.
* (R)-S-Lactoylglutathione <=> Methylglyoxal. (R)-S-Lactoylglutathione <=> Glutathione + Methylglyoxal (R02530, EC 4.4.1.5). Catalysed by lactoylglutathione lyase: gloA (MON37_03500).
* beta-D-Fructose 6-phosphate <=> alpha-D-Glucose 6-phosphate. alpha-D-Glucose 6-phosphate <=> beta-D-Fructose 6-phosphate (R02740, EC 5.3.1.9). Catalysed by glucose-6-phosphate isomerase: pgi.
* 2-Deoxy-D-ribose 5-phosphate <=> Deoxyribose. 2-Deoxy-D-ribose 5-phosphate + ADP <=> Deoxyribose + ATP (R02750, EC 2.7.1.15). Catalysed by ribokinase: MON37_08660.
* 3-Oxoacyl-[acyl-carrier protein] <=> (3R)-3-Hydroxyacyl-[acyl-carrier protein]. (3R)-3-Hydroxyacyl-[acyl-carrier protein] + NADP+ <=> 3-Oxoacyl-[acyl-carrier protein] + NADPH + H+ (R02767, EC 1.1.1.100). Catalysed by 3-oxoacyl-[acyl-carrier protein] reductase: fabG.
* (3R)-3-Hydroxyacyl-[acyl-carrier protein] <=> trans-2,3-Dehydroacyl-[acyl-carrier protein]. (3R)-3-Hydroxyacyl-[acyl-carrier protein] <=> trans-2,3-Dehydroacyl-[acyl-carrier protein] + H2O (R10208, EC 4.2.1.59). Catalysed by 3-hydroxyacyl-[acyl-carrier-protein] dehydratase: fabZ.
* UDP-N-acetylmuramoyl-L-alanine <=> UDP-N-acetylmuramoyl-L-alanyl-D-glutamate. ATP + UDP-N-acetylmuramoyl-L-alanine + D-Glutamate <=> ADP + Orthophosphate + UDP-N-acetylmuramoyl-L-alanyl-D-glutamate (R02783, EC 6.3.2.9). Catalysed by UDP-N-acetylmuramoylalanine--D-glutamate ligase: murD (MON37_10695).
* UDP-N-acetylmuramoyl-L-alanyl-gamma-D-glutamyl-L-lysine <=> UDPMurNAc(oyl-L-Ala-D-gamma-Glu-L-Lys-D-Ala-D-Ala). ATP + UDP-N-acetylmuramoyl-L-alanyl-gamma-D-glutamyl-L-lysine + D-Alanyl-D-alanine <=> ADP + Orthophosphate + UDPMurNAc(oyl-L-Ala-D-gamma-Glu-L-Lys-D-Ala-D-Ala) (R04573, EC 6.3.2.10). Catalysed by UDP-N-acetylmuramoyl-tripeptide--D-alanyl-D-alanine ligase: MON37_00905.
* UDPMurNAc(oyl-L-Ala-D-gamma-Glu-L-Lys-D-Ala-D-Ala) <=> MurAc(oyl-L-Ala-D-gamma-Glu-L-Lys-D-Ala-D-Ala)-diphospho-undecaprenol. UDPMurNAc(oyl-L-Ala-D-gamma-Glu-L-Lys-D-Ala-D-Ala) + di-trans,poly-cis-Undecaprenyl phosphate <=> UMP + MurAc(oyl-L-Ala-D-gamma-Glu-L-Lys-D-Ala-D-Ala)-diphospho-undecaprenol (R05629, EC 2.7.8.13). Catalysed by phospho-N-acetylmuramoyl-pentapeptide-transferase: mraY.
* MurAc(oyl-L-Ala-D-gamma-Glu-L-Lys-D-Ala-D-Ala)-diphospho-undecaprenol <=> Undecaprenyl-diphospho-N-acetylmuramoyl-(N-acetylglucosamine)-L-alanyl-gamma-D-glutamyl-L-lysyl-D-alanyl-D-alanine. MurAc(oyl-L-Ala-D-gamma-Glu-L-Lys-D-Ala-D-Ala)-diphospho-undecaprenol + UDP-N-acetyl-alpha-D-glucosamine <=> Undecaprenyl-diphospho-N-acetylmuramoyl-(N-acetylglucosamine)-L-alanyl-gamma-D-glutamyl-L-lysyl-D-alanyl-D-alanine + UDP (R05662, EC 2.4.1.227). Catalysed by UDP-N-acetylglucosamine--N-acetylmuramyl-(pentapeptide) pyrophosphoryl-undecaprenol N-acetylglucosamine transferase: murG.
* XTP <=> Xanthosine 5'-phosphate. XTP + H2O <=> Xanthosine 5'-phosphate + Diphosphate (R02720, EC 3.6.1.66). Catalysed by XTP/dITP diphosphohydrolase: rdgB.
* Pantetheine <=> Pantetheine 4'-phosphate. ATP + Pantetheine <=> ADP + Pantetheine 4'-phosphate (R02971, EC 2.7.1.33). Catalysed by biotin---[acetyl-CoA-carboxylase] ligase / type III pantothenate kinase: MON37_01240.
* 3-Mercaptolactate <=> Mercaptopyruvate. 3-Mercaptolactate + NAD+ <=> Mercaptopyruvate + NADH + H+ (R03104, EC 1.1.1.27). Catalysed by L-lactate dehydrogenase: MON37_03225.
* UDP-N-acetylmuramoyl-L-alanine <=> UDP-N-acetylmuramate. ATP + UDP-N-acetylmuramate + L-Alanine <=> ADP + Orthophosphate + UDP-N-acetylmuramoyl-L-alanine (R03193, EC 6.3.2.8). Catalysed by UDP-N-acetylmuramate--alanine ligase: murC (MON37_10670).
* O-Acetyl-L-homoserine <=> L-Cystathionine. O-Acetyl-L-homoserine + L-Cysteine <=> L-Cystathionine + Acetate (R03217, EC 2.5.1.48). Catalysed by cystathionine gamma-synthase: MON37_04890.
* 4-Trimethylammoniobutanal <=> 4-Trimethylammoniobutanoate. 4-Trimethylammoniobutanal + NAD+ + H2O <=> 4-Trimethylammoniobutanoate + NADH + H+ (R03283, EC 1.2.1.3). Catalysed by aldehyde dehydrogenase (NAD+): MON37_08600.
* 3-Hydroxyphenylacetate <=> 3,4-Dihydroxyphenylacetate. 3-Hydroxyphenylacetate + Oxygen + NADH + H+ <=> 3,4-Dihydroxyphenylacetate + NAD+ + H2O (R03299, EC 1.14.14.9). Catalysed by flavin reductase (NADH): hpaC.
* 3'-AMP <=> Adenosine. 3'-AMP + H2O <=> Adenosine + Orthophosphate (R01562, EC 3.1.3.6). Catalysed by 5'/3'-nucleotidase: surE.
* 3'-UMP <=> Uridine. 3'-UMP + H2O <=> Uridine + Orthophosphate (R01877, EC 3.1.3.6). Catalysed by 5'/3'-nucleotidase: surE.
* Carbamate <=> Carbamoyl phosphate. ATP + Carbamate <=> ADP + Carbamoyl phosphate (R01395, EC 6.3.5.5). Catalysed by carbamoyl-phosphate synthase large subunit: MON37_00980, carB; carbamoyl-phosphate synthase small subunit: carA.
* D-Allose 6-phosphate <=> D-Allulose 6-phosphate (R09030, EC 5.3.1.6). Catalysed by ribose 5-phosphate isomerase B: MON37_10795.
* Linoleate <=> Phosphatidylcholine. Phosphatidylcholine + H2O <=> 1-Acyl-sn-glycero-3-phosphocholine + Linoleate (R07064, EC 3.1.1.4). Catalysed by phospholipase A1/A2: MON37_09520.
* Glutaminyl-tRNA <=> L-Glutamine. ATP + L-Glutamine + tRNA(Gln) <=> AMP + Diphosphate + Glutaminyl-tRNA (R03652, EC 6.1.1.18). Catalysed by glutaminyl-tRNA synthetase: MON37_07445.
* Phylloquinone <=> Phylloquinol. Phylloquinone + NADH + H+ <=> Phylloquinol + NAD+ (R03816, EC 1.6.5.2). Catalysed by NAD(P)H dehydrogenase (quinone): MON37_03295; NAD(P)H dehydrogenase (quinone): wrbA; NAD(P)H dehydrogenase (quinone): MON37_04155.
* Glutaminyl-tRNA <=> L-Glutamyl-tRNA(Gln). Glutaminyl-tRNA + L-Glutamate + Orthophosphate + ADP <=> L-Glutamyl-tRNA(Gln) + L-Glutamine + ATP + H2O (R03905, EC 6.3.5.7). Catalysed by aspartyl-tRNA(Asn)/glutamyl-tRNA(Gln) amidotransferase subunit A: gatA (MON37_05735); aspartyl-tRNA(Asn)/glutamyl-tRNA(Gln) amidotransferase subunit B: gatB (MON37_05745); aspartyl-tRNA(Asn)/glutamyl-tRNA(Gln) amidotransferase subunit C: gatC (MON37_05730).
* 3'-CMP <=> Cytidine. 3'-CMP + H2O <=> Cytidine + Orthophosphate (R02370, EC 3.1.3.6). Catalysed by 5'/3'-nucleotidase: surE.
* 5-Hydroxyindoleacetaldehyde <=> 5-Hydroxyindoleacetate. 5-Hydroxyindoleacetaldehyde + NAD+ + H2O <=> 5-Hydroxyindoleacetate + H+ + NADH (R04903, EC 1.2.1.3). Catalysed by aldehyde dehydrogenase (NAD+): MON37_08600.
* L-Selenocysteine <=> L-Selenocystathionine. O-Phosphorylhomoserine + L-Selenocysteine <=> L-Selenocystathionine + Orthophosphate (R04944, EC 2.5.1.48). Catalysed by cystathionine gamma-synthase: MON37_04890.
* Selenohomocysteine <=> L-Selenomethionine. Selenohomocysteine + 5-Methyltetrahydropteroyltri-L-glutamate <=> L-Selenomethionine + Tetrahydropteroyltri-L-glutamate (R09365, EC 2.1.1.14). Catalysed by 5-methyltetrahydropteroyltriglutamate--homocysteine methyltransferase: metE.
* L-Selenomethionine <=> Selenomethionyl-tRNA(Met). ATP + L-Selenomethionine + tRNA(Met) <=> AMP + Diphosphate + Selenomethionyl-tRNA(Met) (R04773, EC 6.1.1.10). Catalysed by methionyl-tRNA synthetase: metG (MON37_11810).
* L-Selenocysteine <=> L-Selenocystathionine. O-Succinyl-L-homoserine + L-Selenocysteine <=> L-Selenocystathionine + Succinate (R04946, EC 2.5.1.48). Catalysed by cystathionine gamma-synthase: MON37_04890.
* Guanosine 3'-phosphate <=> Guanosine. Guanosine 3'-phosphate + H2O <=> Guanosine + Orthophosphate (R02148, EC 3.1.3.6). Catalysed by 5'/3'-nucleotidase: surE.
* trans-3-Chloroacrylic acid <=> trans-3-Chloroallyl aldehyde. trans-3-Chloroallyl aldehyde + H2O <=> trans-3-Chloroacrylic acid + 2 H+ (R05237, EC 1.2.1.3). Catalysed by aldehyde dehydrogenase (NAD+): MON37_08600.
* trans-3-Chloroallyl aldehyde <=> trans-3-Chloro-2-propene-1-ol. trans-3-Chloro-2-propene-1-ol + NAD+ <=> trans-3-Chloroallyl aldehyde + NADH + H+ (R05233, EC 1.1.1.1). Catalysed by S-(hydroxymethyl)glutathione dehydrogenase / alcohol dehydrogenase: MON37_03920; acetaldehyde dehydrogenase / alcohol dehydrogenase: adhE; alcohol dehydrogenase, propanol-preferring: adhP.
* cis-3-Chloroacrylic acid <=> cis-3-Chloroallyl aldehyde. cis-3-Chloroallyl aldehyde + H2O <=> cis-3-Chloroacrylic acid + 2 H+ (R05238, EC 1.2.1.3). Catalysed by aldehyde dehydrogenase (NAD+): MON37_08600.
* cis-3-Chloroallyl aldehyde <=> cis-3-Chloro-2-propene-1-ol. cis-3-Chloro-2-propene-1-ol + NAD+ <=> cis-3-Chloroallyl aldehyde + NADH + H+ (R05234, EC 1.1.1.1). Catalysed by S-(hydroxymethyl)glutathione dehydrogenase / alcohol dehydrogenase: MON37_03920; acetaldehyde dehydrogenase / alcohol dehydrogenase: adhE; alcohol dehydrogenase, propanol-preferring: adhP.
* Chloroacetic acid <=> Chloroacetaldehyde. Chloroacetaldehyde + NAD+ + H2O <=> Chloroacetic acid + NADH + H+ (R05286, EC 1.2.1.3). Catalysed by aldehyde dehydrogenase (NAD+): MON37_08600.
* 1-(1-Alkenyl)-sn-glycero-3-phosphoethanolamine <=> O-1-Alk-1-enyl-2-acyl-sn-glycero-3-phosphoethanolamine. O-1-Alk-1-enyl-2-acyl-sn-glycero-3-phosphoethanolamine + H2O <=> 1-(1-Alkenyl)-sn-glycero-3-phosphoethanolamine + Carboxylate (R07379, EC 3.1.1.4). Catalysed by phospholipase A1/A2: MON37_09520.
* FADH2 <=> FAD. FADH2 + NAD+ <=> FAD + NADH + H+ (R09748, EC 1.5.1.36). Catalysed by flavin reductase (NADH): hpaC.
* Reduced riboflavin <=> Riboflavin. Reduced riboflavin + NAD+ <=> Riboflavin + NADH + H+ (R09750, EC 1.5.1.36). Catalysed by flavin reductase (NADH): hpaC.
* Propan-2-ol <=> Acetone. Propan-2-ol + NAD+ <=> Acetone + NADH + H+ (R10703, EC 1.1.1.-). Catalysed by alcohol dehydrogenase: MON37_08260.
* L-Allothreonine <=> L-2-Amino-3-oxobutanoic acid. L-Allothreonine + NADP+ <=> L-2-Amino-3-oxobutanoic acid + NADPH + H+ (R10851, EC 1.1.1.381). Catalysed by 3-hydroxy acid dehydrogenase / malonic semialdehyde reductase: MON37_04530.
* (S)-2-Aminobutanoate <=> 2-Oxobutanoate. (S)-2-Aminobutanoate + 2-Oxoglutarate <=> 2-Oxobutanoate + L-Glutamate (R10991, EC 2.6.1.42). Catalysed by branched-chain amino acid aminotransferase: ilvE.
* (S)-2-Aminobutanoate <=> gamma-L-Glutamyl-L-2-aminobutyrate. ATP + L-Glutamate + (S)-2-Aminobutanoate <=> ADP + Orthophosphate + gamma-L-Glutamyl-L-2-aminobutyrate (R10993, EC 6.3.2.2). Catalysed by glutamate---cysteine ligase: gshA.
* gamma-L-Glutamyl-L-2-aminobutyrate <=> Ophthalmate. ATP + gamma-L-Glutamyl-L-2-aminobutyrate + Glycine <=> ADP + Orthophosphate + Ophthalmate (R10994, EC 6.3.2.3). Catalysed by glutathione synthase: gshB.
* H. pylori KDO2-lipid IVA <=> Stearoyl-KDO2-lipid IVA. Octadecanoyl-[acyl-carrier protein] + H. pylori KDO2-lipid IVA <=> Stearoyl-KDO2-lipid IVA + Acyl-carrier protein (R12193, EC 2.3.1.-). Catalysed by Kdo2-lipid IVA lauroyltransferase/acyltransferase: MON37_01195, MON37_08835.
* Acyl-[acyl-carrier protein] <=> Acyl phosphate. Acyl-[acyl-carrier protein] + Orthophosphate <=> Acyl phosphate + Acyl-carrier protein (R12240, EC 2.3.1.274). Catalysed by phosphate acyltransferase: plsX (MON37_01445).
* Acyl-[acyl-carrier protein] + Malonyl-[acyl-carrier protein] <=> 3-Oxoacyl-[acyl-carrier protein] + CO2 + Acyl-carrier protein (R02768, EC 2.3.1.179). Catalysed by 3-oxoacyl-[acyl-carrier-protein] synthase II: fabF.

## Other genes on the map
* ccoN (MON37_08780): cytochrome-c oxidase, cbb3-type subunit I [K00404; EC 7.1.1.9]
* ccoO (MON37_08775): cytochrome-c oxidase, cbb3-type subunit II [K00405]
* ccoP (MON37_08765): cytochrome-c oxidase, cbb3-type subunit III [K00406]
* MON37_08770: CcoQ/FixQ family Cbb3-type cytochrome c oxidase assembly chaperone [K00407]
* petA (MON37_10085): ubiquinol-cytochrome c reductase iron-sulfur subunit [K00411; EC 7.1.1.8]
* MON37_10080: cytochrome bc complex cytochrome b subunit [K00412]
* MON37_10075: cytochrome c1 [K00413]
* atpB (MON37_09415): F0F1 ATP synthase subunit A [K02108]
* MON37_09405: F0F1 ATP synthase subunit B [K02109]
* atpE (MON37_09410): F0F1 ATP synthase subunit C [K02110]
* atpA (MON37_09395): F0F1 ATP synthase subunit alpha [K02111; EC 7.1.2.2, 7.2.2.1]
* atpD (MON37_09385): F0F1 ATP synthase subunit beta [K02112; EC 7.1.2.2, 7.2.2.1]
* MON37_09400: F0F1 ATP synthase subunit delta [K02113]
* MON37_09380: F0F1 ATP synthase subunit epsilon [K02114]
* atpG (MON37_09390): F0F1 ATP synthase subunit gamma [K02115]
* waaC (MON37_11420): lipopolysaccharide heptosyltransferase I [K02841; EC 2.4.99.23]
* waaF (MON37_03330): lipopolysaccharide heptosyltransferase II [K02843; EC 2.4.99.24]
* rfaQ (MON37_08815): putative lipopolysaccharide heptosyltransferase III [K02849; EC 2.4.99.25]
* MON37_00860: penicillin-binding protein 2 [K03587; EC 3.4.16.4]
* mtgA (MON37_02350): monofunctional biosynthetic peptidoglycan transglycosylase [K03814; EC 2.4.99.28]
* MON37_01075: penicillin-binding protein 1A [K05366; EC 2.4.99.28, 3.4.16.4]
* mrdA (MON37_05710): penicillin-binding protein 2 [K05515; EC 3.4.16.4]
* MON37_06730: D-alanyl-D-alanine carboxypeptidase [K07258; EC 3.4.16.4]
* dacB (MON37_09480): D-alanyl-D-alanine carboxypeptidase/D-alanyl-D-alanine-endopeptidase [K07259; EC 3.4.16.4, 3.4.21.-]
* MON37_05450: SCP2 sterol-binding domain-containing protein [K24843]

## Modules complete in this genome
* Valine/isoleucine biosynthesis, pyruvate => valine / 2-oxobutanoate => isoleucine (M00019)
* Cysteine biosynthesis, serine => cysteine (M00021)
* Shikimate pathway, phosphoenolpyruvate + erythrose-4P => chorismate (M00022)
* Tryptophan biosynthesis, chorismate => tryptophan (M00023)
* Phenylalanine biosynthesis, chorismate => phenylpyruvate => phenylalanine (M00024)
* Tyrosine biosynthesis, chorismate => HPP => tyrosine (M00025)
* Tetrahydrofolate biosynthesis, GTP => THF (M00126)
* Histidine biosynthesis, PRPP => histidine (M00026)
* De novo purine biosynthesis, PRPP + glutamine => IMP (M00048)
* Adenine ribonucleotide biosynthesis, IMP => ADP,ATP (M00049)
* Guanine ribonucleotide biosynthesis, IMP => GDP,GTP (M00050)
* De novo pyrimidine biosynthesis, glutamine (+ PRPP) => UMP (M00051)
* Pyrimidine ribonucleotide biosynthesis, UMP => UDP/UTP,CDP/CTP (M00052)
* Cytochrome c oxidase, cbb3-type (M00156)
* Deoxyribonucleotide biosynthesis, ADP/GDP/CDP/UDP => dATP/dGTP/dCTP/dUTP (M00053)
* beta-Oxidation, acyl-CoA synthesis (M00086)
* CMP-KDO biosynthesis, ribulose-5P => CMP-KDO (M00063)
* ADP-LDmanHep biosynthesis, sedoheptulose-7P => ADP-LDmanHep (M00064)
* C1-unit interconversion, prokaryotes (M00140)
* NADH:quinone oxidoreductase, prokaryotes (M00144)
* Succinate dehydrogenase, prokaryotes (M00149)
* Citrate cycle, first carbon oxidation, oxaloacetate => 2-oxoglutarate (M00010)
* Citrate cycle, second carbon oxidation, 2-oxoglutarate => oxaloacetate (M00011)
* Glycolysis, core module involving three-carbon compounds (M00002)
* Pentose phosphate pathway (Pentose phosphate cycle) (M00004)
* PRPP biosynthesis, ribose-5P => PRPP (M00005)
* Pentose phosphate pathway, oxidative phase, glucose-6P => ribulose-5P (M00006)
* NAD biosynthesis, aspartate => quinolinate => NAD (M00115)
* Glutathione biosynthesis, glutamate => glutathione (M00118)
* Pentose phosphate pathway, non-oxidative phase, fructose-6P => ribose-5P (M00007)
* Entner-Doudoroff pathway, glucose-6P => glyceraldehyde-3P + pyruvate (M00008)
* Citrate cycle (TCA cycle, Krebs cycle) (M00009)
* Proline biosynthesis, glutamate => proline (M00015)
* Lysine biosynthesis, succinyl-DAP pathway, aspartate => lysine (M00016)
* Threonine biosynthesis, aspartate => homoserine => threonine (M00018)
* Coenzyme A biosynthesis, pantothenate => CoA (M00120)
* Heme biosynthesis, plants and bacteria, glutamate => heme (M00121)
* Cytochrome bc1 complex respiratory unit (M00151)
* UDP-Glc biosynthesis, Glc => UDP-Glc (M00549)
* Glycine cleavage system (M00621)
* Isoleucine biosynthesis, threonine => 2-oxobutanoate => isoleucine (M00570)
* Pimeloyl-ACP biosynthesis, BioC-BioH pathway, malonyl-ACP => pimeloyl-ACP (M00572)
* F-type ATPase, prokaryotes and chloroplasts (M00157)
* Phosphate acetyltransferase-acetate kinase pathway, acetyl-CoA => acetate (M00579)
* Leucine biosynthesis, 2-oxoisovalerate => 2-oxoisocaproate (M00432)
* Fatty acid biosynthesis, initiation (M00082)
* Fatty acid biosynthesis, elongation (M00083)
* CAM (Crassulacean acid metabolism), dark (M00168)
* Pyruvate oxidation, pyruvate => acetyl-CoA (M00307)
* Phosphatidylethanolamine (PE) biosynthesis, PA => PS => PE (M00093)
* Arginine biosynthesis, ornithine => arginine (M00844)
* Siroheme biosynthesis, glutamyl-tRNA => siroheme (M00846)
* dTDP-L-Rha biosynthesis, Glc-1P => dTDP-L-Rha (M00793)
* Lipoic acid biosynthesis, plants and bacteria, octanoyl-ACP => dihydrolipoyl-E2/H (M00881)
* Molybdenum cofactor biosynthesis, GTP => molybdenum cofactor (M00880)
* Pyrimidine deoxyribonucleotide biosynthesis, UDP => dTTP (M00938)
* Proline degradation, proline => glutamate (M00970)
* UDP-GlcNAc biosynthesis, prokaryotes, Fru-6P => UDP-GlcNAc (M00909)
* Ubiquinone biosynthesis, O2-independent, prokaryotes, chorismate (+ polyprenyl-PP) => ubiquinol (M00989)
* UDP-MurNAc biosynthesis, Fru-6P => UDP-MurNAc (M00995)
* UDP-MurNAc biosynthesis, anhMurNAc => UDP-MurNAc (M00996)
* Methylcitrate cycle (M00982)

## Related pathways
* Glycolysis / Gluconeogenesis; Citrate cycle (TCA cycle); Pentose phosphate pathway; Pentose and glucuronate interconversions; Fructose and mannose metabolism; Galactose metabolism; Fatty acid biosynthesis; Fatty acid degradation; Ubiquinone and other terpenoid-quinone biosynthesis; Oxidative phosphorylation; Arginine biosynthesis; Purine metabolism; Pyrimidine metabolism; Alanine, aspartate and glutamate metabolism; Glycine, serine and threonine metabolism; Monobactam biosynthesis; Cysteine and methionine metabolism; Valine, leucine and isoleucine degradation; Valine, leucine and isoleucine biosynthesis; Lysine biosynthesis; Lysine degradation; Arginine and proline metabolism; Carbapenem biosynthesis; Histidine metabolism; Tyrosine metabolism; Phenylalanine metabolism; Benzoate degradation; Tryptophan metabolism; Phenylalanine, tyrosine and tryptophan biosynthesis; Novobiocin biosynthesis; beta-Alanine metabolism; Taurine and hypotaurine metabolism; Selenocompound metabolism; Cyanoamino acid metabolism; D-Amino acid metabolism; Glutathione metabolism; Starch and sucrose metabolism; Amino sugar and nucleotide sugar metabolism; Streptomycin biosynthesis; Polyketide sugar unit biosynthesis; Acarbose and validamycin biosynthesis; Lipopolysaccharide biosynthesis; O-Antigen nucleotide sugar biosynthesis; Exopolysaccharide biosynthesis; Peptidoglycan biosynthesis; Teichoic acid biosynthesis; Glycerolipid metabolism; Inositol phosphate metabolism; Glycerophospholipid metabolism; Ether lipid metabolism; alpha-Linolenic acid metabolism; Pyruvate metabolism; Chloroalkane and chloroalkene degradation; Naphthalene degradation; Aminobenzoate degradation; Glyoxylate and dicarboxylate metabolism; Nitrotoluene degradation; Propanoate metabolism; Styrene degradation; Butanoate metabolism; C5-Branched dibasic acid metabolism; One carbon pool by folate; Methane metabolism; Carbon fixation by Calvin cycle; Other carbon fixation pathways; Thiamine metabolism; Riboflavin metabolism; Vitamin B6 metabolism; Nicotinate and nicotinamide metabolism; Pantothenate and CoA biosynthesis; Biotin metabolism; Lipoic acid metabolism; Folate biosynthesis; Porphyrin metabolism; Terpenoid backbone biosynthesis; Carotenoid biosynthesis; Nitrogen metabolism; Sulfur metabolism; Biosynthesis of various plant secondary metabolites
